Cardiolipin Biosynthesis CL(18:1(11Z)/22:6(4Z,7Z,10Z,13Z,16Z,19Z)/18:1(9Z)/16:1(9Z)) (SMP0094324, PW095345)

Organism: Rattus norvegicus
Category: Metabolite Pathway / Metabolic

Description:
Cardiolipin (CL) is an important component of the inner mitochondrial membrane where it constitutes about 20% of the total lipid composition. It is essential for the optimal function of numerous enzymes that are involved in mitochondrial energy metabolism (Wikipedia). Cardiolipin biosynthesis occurs mainly in the mitochondria, but there also exists an alternative synthesis route for CDP-diacylglycerol that takes place in the endoplasmic reticulum. This second route may supplement this pathway. All membrane-localized enzymes are coloured dark green in the image. First, dihydroxyacetone phosphate (or glycerone phosphate) from glycolysis is used by the cytosolic enzyme glycerol-3-phosphate dehydrogenase [NAD(+)] to synthesize sn-glycerol 3-phosphate. Second, the mitochondrial outer membrane enzyme glycerol-3-phosphate acyltransferase esterifies an acyl-group to the sn-1 position of sn-glycerol 3-phosphate to form 1-acyl-sn-glycerol 3-phosphate (lysophosphatidic acid or LPA). Third, the enzyme 1-acyl-sn-glycerol-3-phosphate acyltransferase converts LPA into phosphatidic acid (PA or 1,2-diacyl-sn-glycerol 3-phosphate) by esterifying an acyl-group to the sn-2 position of the glycerol backbone. PA is then transferred to the inner mitochondrial membrane to continue cardiolipin synthesis. Fourth, magnesium-dependent phosphatidate cytidylyltransferase catalyzes the conversion of PA into CDP-diacylglycerol. Fifth, CDP-diacylglycerol--glycerol-3-phosphate 3-phosphatidyltransferase synthesizes phosphatidylglycerophosphate (PGP). Sixth, phosphatidylglycerophosphatase and protein-tyrosine phosphatase dephosphorylates PGP to form phosphatidylglycerol (PG). Last, cardiolipin synthase catalyzes the synthesis of cardiolipin by transferring a phosphatidyl group from a second CDP-diacylglycerol to PG. It requires a divalent metal cation cofactor.

Steps:
1. NADH + Dihydroxyacetone phosphate + Hydrogen Ion => NAD + Glycerol 3-phosphate; catalyst: Glycerol-3-phosphate dehydrogenase [NAD(+)], cytoplasmic (Gpd1l)
2. Glycerol 3-phosphate + cis-Vaccenoyl-CoA => Coenzyme A + LPA(18:1(11Z)/0:0); catalyst: Glycerol-3-phosphate acyltransferase 2, mitochondrial (Gpat2)
3. Docosahexaenoyl-CoA + LPA(18:1(11Z)/0:0) => Coenzyme A + PA(18:1(11Z)/22:6(4Z,7Z,10Z,13Z,16Z,19Z)); catalyst: 1-acylglycerol-3-phosphate O-acyltransferase 1
4. Transport: PA(18:1(11Z)/22:6(4Z,7Z,10Z,13Z,16Z,19Z)) [Mitochondrial Outer Membrane] => PA(18:1(11Z)/22:6(4Z,7Z,10Z,13Z,16Z,19Z)) [Mitochondrial Inner Membrane]
5. Cytidine triphosphate + PA(18:1(11Z)/22:6(4Z,7Z,10Z,13Z,16Z,19Z)) => CDP-DG(18:1(11Z)/22:6(4Z,7Z,10Z,13Z,16Z,19Z)) + Pyrophosphate; catalyst: Phosphatidate cytidylyltransferase (Cds2); EC 2.7.7.41
6. CDP-DG(18:1(11Z)/22:6(4Z,7Z,10Z,13Z,16Z,19Z)) + Glycerol 3-phosphate => Cytidine monophosphate + PGP(18:1(11Z)/22:6(4Z,7Z,10Z,13Z,16Z,19Z)); catalyst: CDP-diacylglycerol--glycerol-3-phosphate 3-phosphatidyltransferase (Pgs1); EC 2.7.8.5
7. Water + PGP(18:1(11Z)/22:6(4Z,7Z,10Z,13Z,16Z,19Z)) => Phosphate + PG(18:1(11Z)/22:6(4Z,7Z,10Z,13Z,16Z,19Z)); catalyst: Phosphatidylglycerophosphatase and protein-tyrosine phosphatase 1 (Ptpmt1)
8. CDP-DG(18:1(9Z)/16:1(9Z)) + PG(18:1(11Z)/22:6(4Z,7Z,10Z,13Z,16Z,19Z)) => Cytidine monophosphate + CL(18:1(11Z)/22:6(4Z,7Z,10Z,13Z,16Z,19Z)/18:1(9Z)/16:1(9Z)); catalyst: Cardiolipin synthase (CMP-forming) (Crls1)

Linked pathways:
Glycolysis via Dihydroxyacetone phosphate

Proteins:
Phosphatidate cytidylyltransferase (Cds2, G3V8W2); Phosphatidylglycerophosphatase and protein-tyrosine phosphatase 1 (Ptpmt1, G3V7B6); CDP-diacylglycerol--glycerol-3-phosphate 3-phosphatidyltransferase (Pgs1, D4A5W8); Cardiolipin synthase (CMP-forming) (Crls1, Q5U2V5); Glycerol-3-phosphate dehydrogenase [NAD(+)] (Gpd1l, D3ZAP9); Glycerol-3-phosphate acyltransferase 2, mitochondrial (Gpat2, D3ZI76); 1-acylglycerol-3-phosphate O-acyltransferase 1

Metabolites:
CDP-DG(18:1(11Z)/22:6(4Z,7Z,10Z,13Z,16Z,19Z)); CDP-DG(18:1(9Z)/16:1(9Z)); CL(18:1(11Z)/22:6(4Z,7Z,10Z,13Z,16Z,19Z)/18:1(9Z)/16:1(9Z)); Coenzyme A; Cytidine monophosphate; Cytidine triphosphate; Dihydroxyacetone phosphate; Docosahexaenoyl-CoA; Glycerol 3-phosphate; Hydrogen Ion; LPA(18:1(11Z)/0:0); NAD; NADH; PA(18:1(11Z)/22:6(4Z,7Z,10Z,13Z,16Z,19Z)); PG(18:1(11Z)/22:6(4Z,7Z,10Z,13Z,16Z,19Z)); PGP(18:1(11Z)/22:6(4Z,7Z,10Z,13Z,16Z,19Z)); Phosphate; Pyrophosphate; Water; cis-Vaccenoyl-CoA

References:
PMID 15057822, PMID 22673903, PMID 15489334, PMID 15632090